purine ribonucleosides degradation in an organism or community that the file does not name
Subsystem of output_orthofinder_from_LF82 (PaulineGHG/aucomana), a genome-scale metabolic model of an organism or community that the file does not name. It holds 6 reactions and 3 genes.

1. adenosine deaminase (ADENODEAMIN-RXN)
   adenosine + H+ + H2O -> inosine + ammonium  (cytosol)
   Genes: SF1648

2. Purine nucleoside phosphorylase deoD-type (INOPHOSPHOR-RXN)
   inosine + phosphate <-> hypoxanthine + α-D-ribose-1-phosphate  (cytosol)
   Genes: SF4416

3. Purine nucleoside phosphorylase deoD-type (ADENPHOSPHOR-RXN)
   adenosine + phosphate <-> adenine + α-D-ribose-1-phosphate  (cytosol)
   Genes: SF4416

4. Phosphopentomutase (PPENTOMUT-RXN)
   α-D-ribose-1-phosphate <-> D-ribose 5-phosphate  (cytosol)
   Genes: SF4415

5. Purine nucleoside phosphorylase deoD-type (RXN0-5199)
   guanosine + phosphate <-> guanine + α-D-ribose-1-phosphate  (cytosol)
   Genes: SF4416

6. Xanthosine phosphorylase (XANTHOSINEPHOSPHORY-RXN)
   xanthosine + phosphate -> xanthine + α-D-ribose-1-phosphate  (cytosol)
   Genes: SF4416